# Cardiolipin Biosynthesis CL(18:2(9Z,12Z)/22:5(4Z,7Z,10Z,13Z,16Z)/20:3(11Z,14Z,17Z)/20:2(11Z,14Z)) (SMP0218610)

Organism: Homo sapiens
Category: Metabolite Pathway / Metabolic

## Summary
Cardiolipin (CL) is an important component of the inner mitochondrial membrane where it constitutes about 20% of the total lipid composition. It is essential for the optimal function of numerous enzymes that are involved in mitochondrial energy metabolism (Wikipedia). Cardiolipin biosynthesis occurs mainly in the mitochondria, but there also exists an alternative synthesis route for CDP-diacylglycerol that takes place in the endoplasmic reticulum. This second route may supplement this pathway. All membrane-localized enzymes are coloured dark green in the image. First, dihydroxyacetone phosphate (or glycerone phosphate) from glycolysis is used by the cytosolic enzyme glycerol-3-phosphate dehydrogenase [NAD(+)] to synthesize sn-glycerol 3-phosphate. Second, the mitochondrial outer membrane enzyme glycerol-3-phosphate acyltransferase esterifies an acyl-group to the sn-1 position of sn-glycerol 3-phosphate to form 1-acyl-sn-glycerol 3-phosphate (lysophosphatidic acid or LPA). Third, the enzyme 1-acyl-sn-glycerol-3-phosphate acyltransferase converts LPA into phosphatidic acid (PA or 1,2-diacyl-sn-glycerol 3-phosphate) by esterifying an acyl-group to the sn-2 position of the glycerol backbone. PA is then transferred to the inner mitochondrial membrane to continue cardiolipin synthesis. Fourth, magnesium-dependent phosphatidate cytidylyltransferase catalyzes the conversion of PA into CDP-diacylglycerol. Fifth, CDP-diacylglycerol--glycerol-3-phosphate 3-phosphatidyltransferase synthesizes phosphatidylglycerophosphate (PGP). Sixth, phosphatidylglycerophosphatase and protein-tyrosine phosphatase dephosphorylates PGP to form phosphatidylglycerol (PG). Last, cardiolipin synthase catalyzes the synthesis of cardiolipin by transferring a phosphatidyl group from a second CDP-diacylglycerol to PG. It requires a divalent metal cation cofactor.

## References
PMID 16678169, PMID 21173190, PMID 22409430, PMID 18238778, PMID 16460752, PMID 24549054, PMID 7772607, PMID 14702039, PMID 17974005